Biosynthesis of nucleotide sugars - Devosia algicola
KEGG pathway dag01250
Organism: Devosia algicola (Prokaryotes > Bacteria > Alphaproteobacteria > Devosia)
Derived from the reference map by orthology, which does not show that the pathway is active here.
Class: Pathway map

## UDP-Glc biosynthesis, Glc => UDP-Glc (module M00549, complete in this genome)
1. alpha-D-Glucose => alpha-D-Glucose 6-phosphate. ATP + alpha-D-Glucose <=> ADP + alpha-D-Glucose 6-phosphate (R01786, EC 2.7.1.2). Catalysed by glucokinase: PSQ19_17580.
2. alpha-D-Glucose 6-phosphate => D-Glucose 1-phosphate. D-Glucose 1-phosphate <=> alpha-D-Glucose 6-phosphate (R00959, EC 5.4.2.2). Catalysed by phosphoglucomutase: PSQ19_07515.
3. D-Glucose 1-phosphate => UDP-glucose. UTP + D-Glucose 1-phosphate <=> Diphosphate + UDP-glucose (R00289, EC 2.7.7.9). Catalysed by UTP--glucose-1-phosphate uridylyltransferase: galU (PSQ19_10215).

## UDP-ManNAcA biosynthesis, UDP-GlcNAc => UDP-ManNAcA (module M01014, complete in this genome)
1. UDP-N-acetyl-alpha-D-glucosamine <=> UDP-N-acetyl-D-mannosamine (R00420, EC 5.1.3.14). Catalysed by UDP-N-acetylglucosamine 2-epimerase (non-hydrolysing): wecB (PSQ19_01550), wecB (PSQ19_17165).
2. UDP-N-acetyl-D-mannosamine => UDP-N-acetyl-D-mannosaminouronate. UDP-N-acetyl-D-mannosamine + 2 NAD+ + H2O <=> UDP-N-acetyl-D-mannosaminouronate + 2 NADH + 2 H+ (R03317, EC 1.1.1.336). Catalysed by UDP-N-acetyl-D-mannosaminuronic acid dehydrogenase: wecC (PSQ19_01555).

## dTDP-L-Rha biosynthesis, Glc-1P => dTDP-L-Rha (module M00793, partly present)
1. D-Glucose 1-phosphate => dTDP-glucose. dTTP + D-Glucose 1-phosphate <=> Diphosphate + dTDP-glucose (R02328, EC 2.7.7.24). Catalysed by glucose-1-phosphate thymidylyltransferase: rfbA (PSQ19_01595).
2. dTDP-glucose => dTDP-4-oxo-6-deoxy-D-glucose. dTDP-glucose <=> dTDP-4-oxo-6-deoxy-D-glucose + H2O (R06513, EC 4.2.1.46). Catalysed by dTDP-glucose 4,6-dehydratase: rfbB (PSQ19_01585).
3. dTDP-4-oxo-6-deoxy-D-glucose => dTDP-4-dehydro-beta-L-rhamnose. Reaction R06514. No gene is listed for this step.
4. dTDP-4-dehydro-beta-L-rhamnose => dTDP-L-rhamnose. dTDP-L-rhamnose + NADP+ <=> dTDP-4-dehydro-beta-L-rhamnose + NADPH + H+ (R02777, EC 1.1.1.133). Catalysed by dTDP-4-dehydrorhamnose reductase: PSQ19_17300.

## UDP-ManNAc3NAcA biosynthesis, UDP-GlcNAc => UDP-ManNAc3NAcA (module M01035, partly present)
1. UDP-N-acetyl-alpha-D-glucosamine => UDP-N-acetyl-2-amino-2-deoxy-D-glucuronate. Reaction R00421. No gene is listed for this step.
2. UDP-N-acetyl-2-amino-2-deoxy-D-glucuronate => UDP-2-acetamido-2-deoxy-alpha-D-ribo-hex-3-uluronate. UDP-N-acetyl-2-amino-2-deoxy-D-glucuronate + NAD+ <=> UDP-2-acetamido-2-deoxy-alpha-D-ribo-hex-3-uluronate + NADH + H+ (R10140, EC 1.1.1.335). Catalysed by UDP-N-acetyl-2-amino-2-deoxyglucuronate dehydrogenase: PSQ19_11095.
3. UDP-2-acetamido-2-deoxy-alpha-D-ribo-hex-3-uluronate => UDP-2-acetamido-3-amino-2,3-dideoxy-alpha-D-glucuronate. UDP-2-acetamido-2-deoxy-alpha-D-ribo-hex-3-uluronate + L-Glutamate <=> UDP-2-acetamido-3-amino-2,3-dideoxy-alpha-D-glucuronate + 2-Oxoglutarate (R10141, EC 2.6.1.98). Catalysed by UDP-2-acetamido-2-deoxy-ribo-hexuluronate aminotransferase: PSQ19_11090.
4. UDP-2-acetamido-3-amino-2,3-dideoxy-alpha-D-glucuronate => UDP-2,3-diacetamido-2,3-dideoxy-alpha-D-glucuronate. Acetyl-CoA + UDP-2-acetamido-3-amino-2,3-dideoxy-alpha-D-glucuronate <=> CoA + UDP-2,3-diacetamido-2,3-dideoxy-alpha-D-glucuronate (R10100, EC 2.3.1.201). Catalysed by UDP-2-acetamido-3-amino-2,3-dideoxy-glucuronate N-acetyltransferase: PSQ19_11085, PSQ19_17195.
5. UDP-2,3-diacetamido-2,3-dideoxy-alpha-D-glucuronate => UDP-2,3-diacetamido-2,3-dideoxy-alpha-D-mannuronate. Reaction R09600. No gene is listed for this step.

## UDP-MurNAc biosynthesis, anhMurNAc => UDP-MurNAc (module M00996, partly present)
1. 1,6-Anhydro-N-acetyl-beta-muramate => N-Acetylmuramic acid 6-phosphate. ATP + 1,6-Anhydro-N-acetyl-beta-muramate + H2O <=> ADP + N-Acetylmuramic acid 6-phosphate (R12755, EC 2.7.1.170). Catalysed by anhydro-N-acetylmuramic acid kinase: PSQ19_01380.
2. N-Acetylmuramic acid 6-phosphate => N-Acetylmuramate. Reaction R11785. No gene is listed for this step.
3. N-Acetylmuramate => N-Acetylmuramic acid alpha-1-phosphate. Reaction R11024. No gene is listed for this step.
4. N-Acetylmuramic acid alpha-1-phosphate => UDP-N-acetylmuramate. N-Acetylmuramic acid alpha-1-phosphate + UTP <=> UDP-N-acetylmuramate + Diphosphate (R11025, EC 2.7.7.99). Catalysed by N-acetyl-alpha-D-muramate 1-phosphate uridylyltransferase: PSQ19_15710.

## GDP-D-Rha biosynthesis, GDP-Man => GDP-D-Rha (module M01018, partly present)
1. GDP-mannose => GDP-4-dehydro-6-deoxy-D-mannose. Reaction R00888. No gene is listed for this step.
2. GDP-4-dehydro-6-deoxy-D-mannose => GDP-6-deoxy-D-mannose. GDP-6-deoxy-D-mannose + NAD+ <=> GDP-4-dehydro-6-deoxy-D-mannose + NADH + H+ (R03397, EC 1.1.1.281). Catalysed by GDP-4-dehydro-6-deoxy-D-mannose reductase: PSQ19_17225. Alternatively: GDP-6-deoxy-D-mannose + NADP+ <=> GDP-4-dehydro-6-deoxy-D-mannose + NADPH + H+ (R03399, EC 1.1.1.281). Catalysed by GDP-4-dehydro-6-deoxy-D-mannose reductase: PSQ19_17225.

## Further reactions
- UDP-N-acetyl-alpha-D-glucosamine => UDP-2-acetamido-2,6-dideoxy-beta-L-arabino-hexos-4-ulose. UDP-N-acetyl-alpha-D-glucosamine <=> UDP-2-acetamido-2,6-dideoxy-beta-L-arabino-hexos-4-ulose + H2O (R09697, EC 4.2.1.115). Catalysed by UDP-N-acetylglucosamine 4,6-dehydratase: PSQ19_17305.
- D-Fructose 6-phosphate => D-Glucosamine 6-phosphate. L-Glutamine + D-Fructose 6-phosphate <=> L-Glutamate + D-Glucosamine 6-phosphate (R00768, EC 2.6.1.16). Catalysed by glutamine---fructose-6-phosphate transaminase (isomerizing): PSQ19_05395, PSQ19_10930.
- UDP-N-acetyl-3-(1-carboxyvinyl)-D-glucosamine => UDP-N-acetylmuramate. UDP-N-acetylmuramate + NAD+ <=> UDP-N-acetyl-3-(1-carboxyvinyl)-D-glucosamine + NADH + H+ (R03191, EC 1.3.1.98). Catalysed by UDP-N-acetylmuramate dehydrogenase: murB (PSQ19_07290).
- UDP-N-acetyl-3-(1-carboxyvinyl)-D-glucosamine => UDP-N-acetylmuramate. UDP-N-acetylmuramate + NADP+ <=> UDP-N-acetyl-3-(1-carboxyvinyl)-D-glucosamine + NADPH + H+ (R03192, EC 1.3.1.98). Catalysed by UDP-N-acetylmuramate dehydrogenase: murB.
- UDP-glucose => UDP-glucuronate. UDP-glucose + H2O + 2 NAD+ <=> UDP-glucuronate + 2 NADH + 2 H+ (R00286, EC 1.1.1.22). Catalysed by UDPglucose 6-dehydrogenase: PSQ19_02280.
- UDP-glucose <=> UDP-alpha-D-galactose (R00291, EC 5.1.3.2). Catalysed by UDP-glucose 4-epimerase: galE (PSQ19_10210), PSQ19_17210.
- alpha-D-Glucose 6-phosphate <=> D-Fructose 6-phosphate (R13199, EC 5.3.1.9). Catalysed by glucose-6-phosphate isomerase: pgi (PSQ19_04415).
- D-Fructose => D-Fructose 6-phosphate. ATP + D-Fructose <=> ADP + D-Fructose 6-phosphate (R00760, EC 2.7.1.4). Catalysed by fructokinase: PSQ19_10285.

## Modules complete in this genome
- UDP-Glc biosynthesis, Glc => UDP-Glc (M00549)
- UDP-ManNAcA biosynthesis, UDP-GlcNAc => UDP-ManNAcA (M01014)
